Phenylalanine, tyrosine and tryptophan biosynthesis in Staphylococcus aureus (strain ECT-R 2)
Subsystem of Path2Models BMID000000142376, a genome-scale metabolic model of Staphylococcus aureus (strain ECT-R 2). It holds 29 reactions and 19 genes.
The model assigns no subsystems; reactions are grouped by the KEGG pathway of their KEGG reaction, so a group may be only a fragment of its pathway. Arrows are two-way because the pipeline did not curate directions.

1. L-serine hydro-lyase [adding 1-C-(indol-3-yl)glycerol 3-phosphate; L-tryptophan and glyceraldehyde-3-phosphate-forming], EC 4.2.1.20
   H2O + D-glyceraldehyde 3-phosphate + L-tryptophan zwitterion <=> L-serine + (1S,2R)-1-C-(indol-3-yl)glycerol 3-phosphate(2-)  (intracellular)
   Genes: ECTR2_1229 or ECTR2_1230

2. (1S,2R)-1-C-(indol-3-yl)glycerol 3-phosphate D-glyceraldehyde-3-phosphate-lyase, EC 4.1.2.8, 4.2.1.20
   indole + D-glyceraldehyde 3-phosphate <=> (1S,2R)-1-C-(indol-3-yl)glycerol 3-phosphate(2-)  (intracellular)
   Genes: ECTR2_1230

3. 1-(2-Carboxyphenylamino)-1-deoxy-D-ribulose-5-phosphate carboxy-lyase(cyclizing), EC 4.1.1.48
   H(+) + 1-(2-carboxylatophenylamino)-1-deoxy-D-ribulose 5-phosphate(3-) <=> CO(2) + H2O + (1S,2R)-1-C-(indol-3-yl)glycerol 3-phosphate(2-)  (intracellular)
   Genes: ECTR2_1227

4. prephenate hydro-lyase (decarboxylating; phenylpyruvate-forming), EC 1.3.1.12, 4.2.1.51, 4.2.1.91
   H(+) + prephenate <=> CO(2) + H2O + keto-phenylpyruvate  (intracellular)
   Genes: ECTR2_1787

5. L-arogenate hydro-lyase (decarboxylating; L-phenylalanine-forming), EC 4.2.1.51, 4.2.1.91
   H(+) + L-arogenate(1-) <=> CO(2) + H2O + L-phenylalanine  (intracellular)
   Genes: ECTR2_1787

6. Prephenate:NAD+ oxidoreductase(decarboxylating), EC 1.3.1.12, 1.3.1.43, 1.3.1.52
   prephenate + NAD(+) <=> NADH(2-) + CO(2) + 3-(4-hydroxyphenyl)pyruvate  (intracellular)
   Genes: ECTR2_1222

7. L-tyrosine:2-oxoglutarate aminotransferase, EC 2.6.1.1, 2.6.1.5, 2.6.1.57, 2.6.1.9
   2-oxoglutarate + L-tyrosine zwitterion <=> 3-(4-hydroxyphenyl)pyruvate + L-glutamate  (intracellular)
   Genes: ECTR2_2530 or ECTR2_674

8. Prephenate:NADP+ oxidoreductase(decarboxylating), EC 1.3.1.13, 1.3.1.43
   CO(2) + 3-(4-hydroxyphenyl)pyruvate + NADPH <=> NADP(+) + prephenate  (intracellular)
   Genes: ECTR2_1222

9. Shikimate:NADP+ 3-oxidoreductase, EC 1.1.1.25, 1.1.1.282
   H(+) + NADPH + 3-Dehydroshikimate <=> NADP(+) + shikimate  (intracellular)
   Genes: ECTR2_1445

10. ATP:shikimate 3-phosphotransferase, EC 2.7.1.71
   H(+) + 3-phosphoshikimate + ADP <=> ATP + shikimate  (intracellular)
   Genes: ECTR2_1389

11. Shikimate:pyrroloquinoline-quinone 3-oxidoreductase, EC 1.1.5.8, 1.1.99.25
   3-Dehydroshikimate + pyrroloquinoline quinol(3-) <=> pyrroloquinoline quinone + shikimate  (intracellular)
   Genes: ECTR2_1445

12. shikimate:NAD+ 3-oxidoreductase, EC 1.1.1.-, 1.1.1.25, 1.1.1.282
   H(+) + NADH(2-) + 3-Dehydroshikimate <=> shikimate + NAD(+)  (intracellular)
   Genes: ECTR2_1445

13. L-phenylalanine:NAD+ oxidoreductase (deaminating), EC 1.4.1.20, 1.4.1.9
   H2O + NAD(+) + L-phenylalanine <=> H(+) + NADH(2-) + NH4(+) + keto-phenylpyruvate  (intracellular)
   Genes: ECTR2_2530 or ECTR2_674

14. chorismate pyruvate-lyase (amino-accepting; anthranilate-forming), EC 4.1.3.27
   H(+) + anthranilate + H2O + pyruvate <=> NH4(+) + chorismate(2-)  (intracellular)
   Genes: ECTR2_1224 or ECTR2_1225

15. 5-O-(1-Carboxyvinyl)-3-phosphoshikimate phosphate-lyase (chorismate-forming), EC 4.2.3.5
   chorismate(2-) + phosphate <=> 5-O-(1-carboxylatovinyl)-3-phosphonatoshikimate  (intracellular)
   Genes: ECTR2_1320

16. Phosphoenolpyruvate:3-phosphoshikimate 5-O-(1-carboxyvinyl)-transferase, EC 2.5.1.19
   3-phosphoshikimate + phosphoenolpyruvate <=> 5-O-(1-carboxylatovinyl)-3-phosphonatoshikimate + phosphate  (intracellular)
   Genes: ECTR2_1318

17. Chorismate pyruvate-lyase (amino-accepting), EC 4.1.3.27
   H(+) + anthranilate + pyruvate + L-glutamate <=> chorismate(2-) + L-glutamine zwitterion  (intracellular)
   Genes: ECTR2_1224 or ECTR2_1225

18. Chorismate pyruvatemutase, EC 5.4.99.5
   chorismate(2-) <=> prephenate  (intracellular)
   Genes: ECTR2_1491 or ECTR2_1577

19. L-Phenylalanine:oxygen oxidoreductase (deaminating), EC 1.4.3.2
   H2O + dioxygen + L-phenylalanine <=> NH4(+) + keto-phenylpyruvate + hydrogen peroxide  (intracellular)
   Genes: ECTR2_2530 or ECTR2_674

20. L-Tyrosine:oxygen oxidoreductase (deaminating), EC 1.4.3.2
   H(+) + H2O + dioxygen + L-tyrosine zwitterion <=> H(+) + NH4(+) + 3-(4-hydroxyphenyl)pyruvate + hydrogen peroxide  (intracellular)
   Genes: ECTR2_2530 or ECTR2_674

21. L-tyrosine:pyruvate aminotransferase, EC 2.6.1.58
   pyruvate + L-tyrosine zwitterion <=> 3-(4-hydroxyphenyl)pyruvate + L-alanine zwitterion  (intracellular)
   Genes: ECTR2_2530 or ECTR2_674

22. L-phenylalanine:pyruvate aminotransferase, EC 2.6.1.58
   pyruvate + L-phenylalanine <=> keto-phenylpyruvate + L-alanine zwitterion  (intracellular)
   Genes: ECTR2_2530 or ECTR2_674

23. L-Phenylalanine:2-oxoglutarate aminotransferase, EC 2.6.1.1, 2.6.1.24, 2.6.1.42, 2.6.1.5, 2.6.1.57, 2.6.1.58, 2.6.1.60, 2.6.1.7, 2.6.1.9
   2-oxoglutarate + L-phenylalanine <=> keto-phenylpyruvate + L-glutamate  (intracellular)
   Genes: ECTR2_2530 or ECTR2_674

24. L-serine hydro-lyase (adding indole; L-tryptophan-forming), EC 4.2.1.122, 4.2.1.20
   H2O + L-tryptophan zwitterion <=> indole + L-serine  (intracellular)
   Genes: ECTR2_1229 or ECTR2_1230

25. Phosphoenolpyruvate:D-erythrose-4-phosphate C-(1-carboxyvinyl)transferase (phosphate hydrolysing, 2-carboxy-2-oxoethyl-forming), EC 2.5.1.54, 4.1.2.15
   H2O + D-erythrose 4-phosphate(2-) + phosphoenolpyruvate <=> 7-phospho-2-dehydro-3-deoxy-D-arabino-heptonate + phosphate  (intracellular)
   Genes: ECTR2_1577

26. 2-Dehydro-3-deoxy-D-arabino-heptonate 7-phosphate phosphate-lyase (cyclyzing), EC 4.2.3.4, 4.6.1.3
   (-)-3-dehydroquinate + phosphate <=> 7-phospho-2-dehydro-3-deoxy-D-arabino-heptonate  (intracellular)
   Genes: ECTR2_1319

27. N-(5-Phospho-D-ribosyl)anthranilate:pyrophosphate phosphoribosyl-transferase, EC 2.4.2.18
   anthranilate + 5-phosphoribosyl diphosphate <=> diphosphate(3-) + N-(5-phosphonato-beta-D-ribosyl)anthranilate  (intracellular)
   Genes: ECTR2_1226

28. N-(5-Phospho-beta-D-ribosyl)anthranilate ketol-isomerase, EC 5.3.1.24
   N-(5-phosphonato-beta-D-ribosyl)anthranilate <=> 1-(2-carboxylatophenylamino)-1-deoxy-D-ribulose 5-phosphate(3-)  (intracellular)
   Genes: ECTR2_1228

29. 3-Dehydroquinate hydro-lyase, EC 4.2.1.10
   H2O + 3-Dehydroshikimate <=> (-)-3-dehydroquinate  (intracellular)
   Genes: ECTR2_755